One subsystem of GFM_TBhypometabat3219_SEED_model (celawson87/reverseEcology), a genome-scale metabolic model of an organism or community that the file does not name: 34 reactions and 16 genes.
The model file names no subsystems; reactions are grouped by the subsystem or pathway that their identifiers have in BiGG, VMH, KEGG or MetaCyc, so a group may be only a fragment of its pathway.

1. Deoxyadenosine aminohydrolase, EC 3.5.4.4
   Deoxyadenosine + H+ + H2O → NH3 + Deoxyinosine  (cytosol_0)
   Genes: kb|g.234901.CDS.17

2. Deoxyinosine:orthophosphate ribosyltransferase, EC 2.4.2.4
   H+ + Deoxyinosine + Phosphate ⇌ HYXN + deoxyribose-1-phosphate  (cytosol_0)
   Genes: kb|g.234901.CDS.15

3. Inosine ribohydrolase, EC 3.2.2.8
   Inosine + H2O ⇌ HYXN + D-Ribose  (cytosol_0)
   Genes: kb|g.234901.CDS.964

4. Adenosine ribohydrolase, EC 3.2.2.8
   H2O + Adenosine ⇌ D-Ribose + Adenine  (cytosol_0)
   Genes: kb|g.234901.CDS.964

5. Guanosine ribohydrolase, EC 3.2.2.8
   H2O + Guanosine ⇌ Guanine + D-Ribose  (cytosol_0)
   Genes: kb|g.234901.CDS.964

6. Xanthosine ribohydrolase, EC 3.2.2.8
   H2O + Xanthosine ⇌ D-Ribose + XAN  (cytosol_0)
   Genes: kb|g.234901.CDS.964

7. Xanthosine:orthophosphate ribosyltransferase, EC 2.4.2.1
   H+ + Xanthosine + Phosphate ⇌ Ribose 1-phosphate + XAN  (cytosol_0)
   Genes: kb|g.234901.CDS.15

8. Adenosine:orthophosphate ribosyltransferase, EC 2.4.2.1
   H+ + Adenosine + Phosphate ⇌ Ribose 1-phosphate + Adenine  (cytosol_0)
   Genes: kb|g.234901.CDS.15

9. Deoxyadenosine:orthophosphate ribosyltransferase, EC 2.4.2.4
   Deoxyadenosine + H+ + Phosphate ⇌ Adenine + deoxyribose-1-phosphate  (cytosol_0)
   Genes: kb|g.234901.CDS.15

10. Deoxyguanosine:orthophosphate ribosyltransferase, EC 2.4.2.4
   H+ + Phosphate + Deoxyguanosine ⇌ Guanine + deoxyribose-1-phosphate  (cytosol_0)
   Genes: kb|g.234901.CDS.15

11. guanosine:orthophosphate ribosyltransferase, EC 2.4.2.15
   H+ + Phosphate + Guanosine ⇌ Ribose 1-phosphate + Guanine  (cytosol_0)
   Genes: kb|g.234901.CDS.15

12. inosine:orthophosphate ribosyltransferase, EC 2.4.2.15
   Inosine + H+ + Phosphate ⇌ Ribose 1-phosphate + HYXN  (cytosol_0)
   Genes: kb|g.234901.CDS.15

13. ATP:sulfate adenylyltransferase, EC 2.7.7.4
   H+ + ATP + Sulfate ⇌ APS + PPi  (cytosol_0)
   Genes: kb|g.234901.CDS.784 or kb|g.234901.CDS.783

14. ATP:GTP 3'-pyrophosphotransferase, EC 2.7.6.5
   ATP + GTP ⇌ AMP + Guanosine 5'-triphosphate,3'-diphosphate  (cytosol_0)
   Genes: kb|g.234901.CDS.175

15. Ribonucleotide reductase: ADP, EC 1.17.4.1
   trdrd + ADP → trdox + H2O + dADP  (cytosol_0)
   Genes: kb|g.234901.CDS.687 or kb|g.234901.CDS.688

16. ATP:nucleoside-diphosphate phosphatransferase, EC 2.7.4.6
   ATP + dADP ⇌ dATP + ADP  (cytosol_0)
   Genes: kb|g.234901.CDS.244

17. ATP:AMP phosphotransferase, EC 2.7.4.3
   dAMP + ATP ⇌ dADP + ADP  (cytosol_0)
   Genes: kb|g.234901.CDS.1195

18. 1-(5'-Phosphoribosyl)-5-amino-4-(N-succinocarboxamide)-imidazole, EC 4.3.2.2
   SAICAR ⇌ AICAR + Fumarate  (cytosol_0)
   Genes: kb|g.234901.CDS.1096

19. N6-(1,2-Dicarboxyethyl)AMP AMP-lyase, EC 4.3.2.2
   Adenylosuccinate ⇌ AMP + Fumarate  (cytosol_0)
   Genes: kb|g.234901.CDS.1096

20. Adenosine aminohydrolase, EC 3.5.4.4
   H+ + H2O + Adenosine → Inosine + NH3  (cytosol_0)
   Genes: kb|g.234901.CDS.17

21. ADPribose ribophosphohydrolase, EC 3.6.1.13
   H2O + ADPribose → AMP + ribose-5-phosphate  (cytosol_0)
   Genes: kb|g.234901.CDS.1215

22. ATP:nucleoside-diphosphate phosphatransferase, EC 2.7.4.6
   ATP + IDP ⇌ ITP + ADP  (cytosol_0)
   Genes: kb|g.234901.CDS.244

23. Xanthosine-5'-phosphate:L-glutamine amido-ligase (AMP-forming), EC 6.3.5.2
   ATP + XMP + H2O + L-Glutamine → H+ + AMP + GMP + PPi + L-Glutamate  (cytosol_0)
   Genes: kb|g.234901.CDS.883

24. ATP:(d)GMP phosphotransferase, EC 2.7.4.8
   ATP + GMP ⇌ ADP + GDP  (cytosol_0)
   Genes: kb|g.234901.CDS.863

25. ATP:AMP phosphotransferase, EC 2.7.4.3
   AMP + ATP ⇌ 2 ADP  (cytosol_0)
   Genes: kb|g.234901.CDS.1195

26. Ribonucleotide reductase: GDP, EC 1.17.4.1
   trdrd + GDP → trdox + H2O + dGDP  (cytosol_0)
   Genes: kb|g.234901.CDS.687 or kb|g.234901.CDS.688

27. ATP:(d)GMP phosphotransferase, EC 2.7.4.8
   dGMP + ATP ⇌ dGDP + ADP  (cytosol_0)
   Genes: kb|g.234901.CDS.863

28. ATP:nucleoside-diphosphate phosphatransferase, EC 2.7.4.6
   ATP + dGDP ⇌ dGTP + ADP  (cytosol_0)
   Genes: kb|g.234901.CDS.244

29. dGTP triphosphohydrolase, EC 3.1.5.1
   dGTP + H2O ⇌ H+ + Deoxyguanosine + Triphosphate  (cytosol_0)
   Genes: kb|g.234901.CDS.993

30. ATP pyrophosphate-lyase (cyclizing), EC 4.6.1.1
   ATP → cAMP + PPi  (cytosol_0)
   Genes: kb|g.234901.CDS.749

31. ATP:nucleoside-diphosphate phosphatransferase, EC 2.7.4.6
   ATP + GDP ⇌ GTP + ADP  (cytosol_0)
   Genes: kb|g.234901.CDS.244

32. ATP phosphohydrolase (protein-secreting), EC 3.6.3.50
   ATP + H2O → H+ + Phosphate + ADP  (cytosol_0)
   Genes: unknown gene

33. rxn04457
   H+ + 5-Hydroxy-2-oxo-4-ureido-2,5-dihydro-1H-imidazole-5-carboxylate → CO2 + (R)-Allantoin  (cytosol_0)
   Genes: unknown gene

34. rxn04456, EC 4.1.1.-
   H+ + 5-Hydroxy-2-oxo-4-ureido-2,5-dihydro-1H-imidazole-5-carboxylate → Allantoin + CO2  (cytosol_0)
   Genes: unknown gene

Subsystem: Purine metabolism